Atrazine degradation in Streptomyces avermitilis (strain ATCC 31267 / DSM 46492 / JCM 5070 / NCIMB 12804 / NRRL 8165 / MA-4680)
Subsystem of Path2Models BMID000000141877, a genome-scale metabolic model of Streptomyces avermitilis (strain ATCC 31267 / DSM 46492 / JCM 5070 / NCIMB 12804 / NRRL 8165 / MA-4680). It holds 8 reactions and 15 genes.
The model assigns no subsystems; reactions are grouped by the KEGG pathway of their KEGG reaction, so a group may be only a fragment of its pathway. Arrows are two-way because the pipeline did not curate directions.

1. Urea amidohydrolase (MNXR5297_i), EC 3.5.1.5
   2 H(+) + urea + H2O <=> CO(2) + 2 NH4(+)  (intracellular)
   Genes: SAVERM_RS14155 [SAV_2715] or ureA [SAV_2716] or SAVERM_RS36495 [SAV_7104] or SAVERM_RS36500 [SAV_7105] or SAVERM_RS36505 [SAV_7106] or MetaCyc_GJU1_2736_MONOMER or MetaCyc_GJU1_2737_MONOMER or MetaCyc_GJU1_7200_MONOMER or MetaCyc_GJU1_7201_MONOMER or MetaCyc_GJU1_7202_MONOMER

2. urea-1-carboxylate amidohydrolase (MNXR681_i), EC 3.5.1.54
   3 H(+) + urea-1-carboxylate + H2O <=> 2 CO(2) + 2 NH4(+)  (intracellular)
   Genes: atzF [SAV_6697] or MetaCyc_GJU1_6784_MONOMER

3. Deisopropylhydroxyatrazine aminohydrolase (MNXR16203_i), EC 3.5.99.-
   H(+) + H2O + 4-amino-6-(ethylamino)-1,3,5-triazin-2-ol <=> NH4(+) + N-ethylammelide  (intracellular)

4. 4-(ethylamino)-2-hydroxy-6-(isopropylamino)-1,3,5-triazine ethylaminohydrolase (MNXR60338_i), EC 3.5.99.3
   H2O + 4-amino-6-chloro-1,3,5-triazin-2-ol <=> 2 H(+) + ammelide + Cl(-)  (intracellular)
   Genes: SAVERM_RS10615 [SAV_2017]

5. R05572 (MNXR16201_i), EC 3.8.1.-
   H2O + deisopropylatrazine <=> H(+) + Cl(-) + 4-amino-6-(ethylamino)-1,3,5-triazin-2-ol  (intracellular)
   Genes: MetaCyc_GJU1_6738_MONOMER

6. Atrazine chlorohydrolase (MNXR899_i), EC 3.8.1.8
   H2O + atrazine <=> H(+) + 4-ethylamino-6-isopropylamino-1,3,5-triazin-2-ol + Cl(-)  (intracellular)
   Genes: MetaCyc_GJU1_2030_MONOMER

7. 4-(Ethylamino)-2-hydroxy-6-(isopropylamino)-1,3,5-triazine ethylaminohydrolase (MNXR6544_i), EC 3.5.99.3
   H(+) + 4-ethylamino-6-isopropylamino-1,3,5-triazin-2-ol + H2O <=> N-isopropylammelide + ethylamine  (intracellular)
   Genes: SAVERM_RS10615 [SAV_2017] or MetaCyc_GJU1_2030_MONOMER

8. N-Isopropylammelide isopropylaminohydrolase (MNXR6545_i), EC 3.5.99.4
   H(+) + N-isopropylammelide + H2O <=> cyanuric acid + isopropylaminium  (intracellular)